AGORA2 Escherichia coli str clone D i14: Purine catabolism
Organism: Escherichia coli str clone D i14
15 reactions and 20 genes.

reaction | equation | compartment | EC | gene rule | PMID
5aizc decarboxylase | 5-amino-1-(5-phospho-D-ribosyl)imidazole-4-carboxylate + H+ => 5-amino-1-(5-phospho-D-ribosyl)imidazole + CO2 | cytosol | 4.1.1.21 | (I14_RS02965 and I14_RS02970) or I14_RS02965 or I14_RS02970 | -
Adenosine Deaminase | Adenosine + H2O + H+ => Inosine + Ammonium | cytosol | 3.5.4.4 | I14_RS09155 | -
Purine-Nucleoside Phosphorylase (Inosine) | Inosine + phosphate <=> Hypoxanthine + alpha-D-Ribose 1-phosphate | cytosol | 2.4.2.1, 2.4.2.15 | I14_RS24665 or I14_RS13580 | -
Purine-Nucleoside Phosphorylase (Deoxyinosine) | Deoxyinosine + phosphate <=> 2-Deoxy-D-ribose 1-phosphate + Hypoxanthine | cytosol | 2.4.2.1, 2.4.2.4 | I14_RS24665 or I14_RS13580 | -
Purine-Nucleoside Phosphorylase (Deoxyadenosine) | 2-deoxyadenosine + phosphate <=> 2-Deoxy-D-ribose 1-phosphate + Adenine | cytosol | 2.4.2.1 | I14_RS24665 or I14_RS13580 | -
Purine-Nucleoside Phosphorylase (Deoxyguanosine) | Deoxyguanosine + phosphate <=> 2-Deoxy-D-ribose 1-phosphate + Guanine | cytosol | 2.4.2.1, 2.4.2.4 | I14_RS24665 or I14_RS13580 | -
Guanine Deaminase | Guanine + H2O + H+ => Ammonium + Xanthine | cytosol | 3.5.4.3 | I14_RS15745 | -
Xanthine phosphoribosyltransferase, reversible | Diphosphate + Xanthosine 5-phosphate <=> 5-Phospho-alpha-D-ribose 1-diphosphate + Xanthine | cytosol | 2.4.2.22, 2.4.2.8 | I14_RS00700 or I14_RS01785 | -
Xanthine:NAD+ Oxidoreductase | H2O + NAD+ + Xanthine => H+ + NADH + Urate | cytosol | 1.17.1.4 | I14_RS15670 and I14_RS15665 and I14_RS15660 | -
Purine-Nucleoside Phosphorylase (Guanosine) | Guanosine + phosphate <=> Guanine + alpha-D-Ribose 1-phosphate | cytosol | 2.4.2.1, 2.4.2.15 | I14_RS24665 or I14_RS13580 | -
adenosine hydrolase | Adenosine + H2O => Adenine + D-ribose | cytosol | 3.2.2.8 | I14_RS12415 or I14_RS00150 or I14_RS00155 | -
allantoinase | Allantoin + H2O => allantoate + H+ | cytosol | 3.5.2.5 | I14_RS02915 | -
5-Nucleotidase (IMP) | H2O + IMP => Inosine + phosphate | cytosol | 3.1.3.5, 3.1.3.99 | I14_RS22105 or I14_RS02785 or I14_RS22095 or I14_RS22090 | -
ureidoglycolate dehydrogenase | NAD+ + (-)-Ureidoglycolate => H+ + NADH + Oxalureate | cytosol | 1.1.1.154 | I14_RS02940 | -
(S)-urdglyc[c]:nad[c]P+ oxidoreductase | NADP+ + (-)-Ureidoglycolate <=> H+ + NADPH + Oxalureate | cytosol | 1.1.1.154 | I14_RS02940 | -

Genes: I14_RS02965, I14_RS02970, I14_RS09155, I14_RS12415, I14_RS00150, I14_RS00155, I14_RS02915, I14_RS15745, I14_RS22105, I14_RS02785, I14_RS22095, I14_RS22090, I14_RS24665, I14_RS13580, I14_RS02940, I14_RS00700, I14_RS01785, I14_RS15670, I14_RS15665, I14_RS15660